Negativibacillus_faecipullorum_corn_gapFilled_adapted (ParkinsonLab/Chicken_microbiome): 2-oxoisovalerate decarboxylation to isobutanoyl-CoA
Organism: an organism or community that the file does not name
7 reactions and 2 genes.

- NAD + CoA + Pyruvate -> NADH + CO2 + Acetyl-CoA in the cytosol. pyruvate:NAD+ 2-oxidoreductase (CoA-acetylating) (EC 1.8.1.4, 1.6.4.3), encoded by k141_1287_2270_867.
- NAD + Glycine + Tetrahydrofolate -> NH3 + NADH + CO2 + 5-10-Methylenetetrahydrofolate in the cytosol. glycine synthase (EC 1.8.1.4, 1.6.4.3), encoded by k141_1446_1033_2316 or k141_1287_2270_867.
- NAD + Dihydrolipoamide <-> H+ + NADH + Lipoamide in the cytosol. Dihydrolipoamide:NAD+ oxidoreductase (EC 1.8.1.4, 1.6.4.3), encoded by k141_1287_2270_867.
- H+ + NAD + CoA + 2-Oxoadipate -> NADH + CO2 + Glutaryl-CoA in the cytosol. 2-oxoadipate dehydrogenase complex (EC 1.8.1.4, 1.6.4.3), encoded by k141_1287_2270_867.
- NAD + Dihydrolipolprotein <-> H+ + NADH + Lipoylprotein in the cytosol. dihydrolipoylprotein:NAD+ oxidoreductase (EC 1.8.1.4, 1.6.4.3), encoded by k141_1287_2270_867.
- NAD + CoA + 2-Oxoglutarate -> NADH + CO2 + Succinyl-CoA in the cytosol. 2-Oxoglutarate dehydrogenase complex (EC 1.8.1.4, 1.6.4.3), encoded by k141_1287_2270_867.
- NAD + Dihydrolipoamide-E <-> H+ + NADH + Enzyme N6-(lipoyl)lysine in the cytosol. enzyme N6-(dihydrolipoyl)lysine:NAD+ oxidoreductase (EC 1.8.1.4, 1.6.4.3), encoded by k141_1287_2270_867.

Genes: k141_1287_2270_867, k141_1446_1033_2316